One subsystem of Path2Models BMID000000141248, a genome-scale metabolic model of Methanoregula boonei (strain 6A8): 20 reactions and 34 genes.
The model assigns no subsystems; reactions are grouped by the KEGG pathway of their KEGG reaction, so a group may be only a fragment of its pathway. Arrows are two-way because the pipeline did not curate directions.

1. L-serine hydro-lyase (adding homocysteine; L-cystathionine-forming), EC 4.2.1.22
   H2O + L-cystathionine dizwitterion <-> homocysteine zwitterion + L-serine  (intracellular)
   Genes: MBOO_RS10365 [Mboo_1990] or MetaCyc_GH2T_424_MONOMER or MetaCyc_GH2T_2024_MONOMER
   KEGG R01290

2. Trimethylaminoacetate:L-homosysteine S-methyltransferase, EC 2.1.1.5
   homocysteine zwitterion + betaine <-> N,N-dimethylglycine zwitterion + L-methionine zwitterion  (intracellular)
   Genes: MBOO_RS00535 [Mboo_0104]
   KEGG R02821

3. 5,10-Methylenetetrahydrofolate:glycine hydroxymethyltransferase, EC 2.1.2.1
   (6R)-5,10-methylenetetrahydrofolate + H2O + glycine <-> L-serine + (6S)-5,6,7,8-tetrahydrofolate  (intracellular)
   Genes: glyA [Mboo_2187] or MetaCyc_GH2T_2237_MONOMER
   KEGG R00945

4. L-serine hydro-lyase [adding 1-C-(indol-3-yl)glycerol 3-phosphate; L-tryptophan and glyceraldehyde-3-phosphate-forming], EC 4.2.1.20
   H2O + D-glyceraldehyde 3-phosphate + L-tryptophan zwitterion <-> L-serine + (1S,2R)-1-C-(indol-3-yl)glycerol 3-phosphate(2-)  (intracellular)
   Genes: MBOO_RS00315 [Mboo_0063] or trpA [Mboo_0222] or trpB [Mboo_0223] or MetaCyc_GH2T_225_MONOMER or MetaCyc_GH2T_63_MONOMER or MetaCyc_GH2T_224_MONOMER
   KEGG R02722

5. L-serine hydro-lyase (adding hydrogen sulfide, L-cysteine-forming), EC 4.2.1.22, 4.4.1.1
   H2O + L-cysteine zwitterion <-> H(+) + L-serine + hydrogen sulfide  (intracellular)
   Genes: MBOO_RS10365 [Mboo_1990]
   KEGG R00891

6. L-Serine:glyoxylate aminotransferase, EC 2.6.1.45
   L-serine + glyoxylate <-> glycine + 3-hydroxypyruvate  (intracellular)
   Genes: glyA [Mboo_2187]
   KEGG R00588

7. O-phospho-L-serine phosphohydrolase, EC 3.1.3.2, 3.1.3.26, 3.1.3.3, 3.1.3.8
   H2O + O-phospho-L-serine <-> L-serine + phosphate  (intracellular)
   Genes: MetaCyc_GH2T_1430_MONOMER
   KEGG R00582

8. S-aminomethyldihydrolipoylprotein:(6S)-tetrahydrofolate aminomethyltransferase (ammonia-forming), EC 2.1.2.10
   NH4(+) + dihydrolipoylprotein + (6R)-5,10-methylenetetrahydrofolate <-> (6S)-5,6,7,8-tetrahydrofolate + S(8)-aminomethyldihydrolipoylprotein  (intracellular)
   Genes: glyA [Mboo_2187]
   KEGG R04125

9. L-cystathionine cysteine-lyase (deaminating; 2-oxobutanoate-forming), EC 4.4.1.1
   H2O + L-cystathionine dizwitterion <-> NH4(+) + 2-oxobutanoate + L-cysteine zwitterion  (intracellular)
   Genes: MBOO_RS10370 [Mboo_1991] or MetaCyc_GH2T_2032_MONOMER
   KEGG R01001

10. ATP:L-aspartate 4-phosphotransferase, EC 2.7.2.4
   ATP + L-aspartate(1-) <-> 4-phosphonato-L-aspartic acid(2-) + ADP  (intracellular)
   Genes: MBOO_RS00440 [Mboo_0087] or MetaCyc_GH2T_502_MONOMER or MetaCyc_GH2T_2262_MONOMER or MetaCyc_GH2T_87_MONOMER
   KEGG R00480

11. L-Aspartate-4-semialdehyde:NADP+ oxidoreductase (phosphorylating), EC 1.2.1.11
   H(+) + 4-phosphonato-L-aspartic acid(2-) + NADPH <-> L-aspartate 4-semialdehyde + NADP(+) + phosphate  (intracellular)
   Genes: asd [Mboo_1399] or MetaCyc_GH2T_508_MONOMER or MetaCyc_GH2T_1426_MONOMER
   KEGG R02291

12. L-Homoserine:NAD+ oxidoreductase, EC 1.1.1.3
   H(+) + NADH(2-) + L-aspartate 4-semialdehyde <-> L-homoserine zwitterion + NAD(+)  (intracellular)
   Genes: MBOO_RS07070 [Mboo_1354]
   KEGG R01773

13. L-homoserine:NADP+ oxidoreductase, EC 1.1.1.3
   H(+) + L-aspartate 4-semialdehyde + NADPH <-> L-homoserine zwitterion + NADP(+)  (intracellular)
   Genes: MBOO_RS07070 [Mboo_1354] or MetaCyc_GH2T_1380_MONOMER
   KEGG R01775

14. ATP:L-homoserine O-phosphotransferase, EC 2.7.1.39
   H(+) + O-phosphonato-L-homoserine(2-) + ADP <-> ATP + L-homoserine zwitterion  (intracellular)
   KEGG R01771

15. 3-Phospho-D-glycerate:NAD+ 2-oxidoreductase, EC 1.1.1.95
   H(+) + NADH(2-) + 3-phospho-hydroxypyruvate <-> 3-phospho-D-glycerate + NAD(+)  (intracellular)
   Genes: serA [Mboo_2164] or MetaCyc_GH2T_2210_MONOMER
   KEGG R01513

16. 2-Phospho-D-glycerate 2,3-phosphomutase, EC 5.4.2.1, 5.4.2.4
   3-phospho-D-glycerate <-> 2-phospho-D-glycerate  (intracellular)
   Genes: MBOO_RS03520 [Mboo_0678] or gpmA [Mboo_1450] or MetaCyc_GH2T_691_MONOMER or MetaCyc_GH2T_1479_MONOMER
   KEGG R01518

17. dihydrolipoylprotein:NAD+ oxidoreductase, EC 1.8.1.4
   H(+) + NADH(2-) + lipoylprotein <-> dihydrolipoylprotein + NAD(+)  (intracellular)
   Genes: MBOO_RS12180 [Mboo_2329]
   KEGG R03815

18. p-cumic alcohol:NAD+ oxidoreductase, EC 1.2.1.3, 1.2.1.8
   H2O + betaine aldehyde + NAD(+) <-> 2 H(+) + NADH(2-) + betaine  (intracellular)
   Genes: MetaCyc_GH2T_1332_MONOMER
   KEGG R02565

19. O-phospho-L-homoserine phosphate-lyase (adding water;L-threonine-forming), EC 4.2.3.1, 4.2.99.2
   O-phosphonato-L-homoserine(2-) + H2O <-> L-threonine zwitterion + phosphate  (intracellular)
   Genes: thrC [Mboo_0683] or MetaCyc_GH2T_696_MONOMER
   KEGG R01466

20. 3-Phosphoserine:2-oxoglutarate aminotransferase, EC 2.6.1.52
   2-oxoglutarate + O-phospho-L-serine <-> 3-phospho-hydroxypyruvate + L-glutamate  (intracellular)
   KEGG R04173

Subsystem: Glycine, serine and threonine metabolism